One subsystem of ModelinRefCondition_udpgal_c (bgoli/cbmpy-dev), a genome-scale metabolic model of an organism or community that the file does not name: 12 reactions.
The model file names no subsystems; reactions are grouped by the subsystem or pathway that their identifiers have in BiGG, VMH, KEGG or MetaCyc, so a group may be only a fragment of its pathway.

1. beta-D-Glucose-6-phosphate_NADP+ 1-oxoreductase, EC 1.1.1.363, 1.1.1.49
   D-Glucose 6-phosphate + NADP+ → H+ + NADPH + 6-phospho-D-glucono-1,5-lactone  (cytosol)

2. 6-phosphogluconolactonase, EC 3.1.1.31
   H2O + 6-phospho-D-glucono-1,5-lactone → H+ + 6-Phospho-D-gluconate  (cytosol)

3. phosphogluconate dehydrogenase, EC 1.1.1.351, 1.1.1.44
   NADP+ + 6-Phospho-D-gluconate → CO2 + NADPH + D-Ribulose 5-phosphate  (cytosol)

4. ribose-5-phosphate isomerase, EC 5.3.1.6
   alpha-D-Ribose 5-phosphate ⇌ D-Ribulose 5-phosphate  (cytosol)

5. ribulose 5-phosphate 3-epimerase, EC 5.1.3.1
   D-Ribulose 5-phosphate ⇌ D-Xylulose 5-phosphate  (cytosol)

6. transketolase, EC 2.2.1.1
   alpha-D-Ribose 5-phosphate + D-Xylulose 5-phosphate ⇌ Glyceraldehyde 3-phosphate + Sedoheptulose 7-phosphate  (cytosol)

7. transaldolase, EC 2.2.1.2
   Glyceraldehyde 3-phosphate + Sedoheptulose 7-phosphate ⇌ D-Erythrose 4-phosphate + D-Fructose 6-phosphate  (cytosol)

8. Sedoheptulose 1,7-bisphosphate D-glyceraldehyde-3-phosphate-lyase, EC 4.1.2, 4.1.2.13
   Sedoheptulose 1,7-bisphosphate ⇌ D-Erythrose 4-phosphate + Dihydroxyacetone phosphate  (cytosol)

9. transketolase(2), EC 2.2.1.1
   D-Erythrose 4-phosphate + D-Xylulose 5-phosphate ⇌ Glyceraldehyde 3-phosphate + D-Fructose 6-phosphate  (cytosol)

10. phosphofructokinase (s7p), EC 2.7.1, 2.7.1.11
   ATP + Sedoheptulose 7-phosphate → ADP + H+ + Sedoheptulose 1,7-bisphosphate  (cytosol)

11. sedoheptulose-bisphosphatase, EC 3.1.3.11, 3.1.3.37
   H2O + Sedoheptulose 1,7-bisphosphate → Phosphate + Sedoheptulose 7-phosphate  (cytosol)

12. glucose 6-phosphate dehydrogenase
   D-Glucose 6-phosphate + NADP+ → H+ + NADPH + 6-phospho-D-glucono-1,5-lactone  (cytosol)

Subsystem: Pentose phosphate pathway